One subsystem of AGORA2 Acinetobacter baumannii Naval 78, a genome-scale metabolic model of Acinetobacter baumannii Naval 78, version 2.01: 3 reactions and 2 genes.

- Dimethylallyl diphosphate + Isopentenyl diphosphate => Geranyl diphosphate + Diphosphate in the cytosol. Dimethylallyltranstransferase (EC 2.5.1.1), encoded by ACINNAV78_RS13580 and unknown genes.
- Geranyl diphosphate + Isopentenyl diphosphate => Farnesyl diphosphate + Diphosphate in the cytosol. Geranyltranstransferase (EC 2.5.1.10), encoded by unknown gene and ACINNAV78_RS13580 and unknown genes.
- Farnesyl diphosphate + Isopentenyl diphosphate => Diphosphate + trans,trans,cis-Geranylgeranyl diphosphate in the cytosol. Farnesyltranstransferase (Trans, Trans, Cis-Geranylgeranyl Diphosphate-Generating) (EC 2.5.1.-), encoded by ACINNAV78_RS06950.

Subsystem: Cholesterol metabolism